P3_C1 (Mvgnu/glyclact): Arginine and proline metabolism
Organism: an organism or community that the file does not name
22 reactions and 14 genes.
The model file names no subsystems; reactions are grouped by the subsystem or pathway that their identifiers have in BiGG, VMH, KEGG or MetaCyc, so a group may be only a fragment of its pathway.

- N2-Acetyl-L-ornithine + H2O => Acetate + Ornithine in the cytosol. Acetylornithine deacetylase (EC 3.5.1.14, 3.5.1.16), encoded by JPAIHIEJ_01524.
- Carbamoyl phosphate + Ornithine <=> L-Citrulline + H+ + Phosphate in the cytosol. Ornithine carbamoyltransferase (EC 2.1.3.3), encoded by JPAIHIEJ_00873.
- L-Aspartate + ATP + L-Citrulline => AMP + N(omega)-(L-Arginino)succinate + H+ + Diphosphate in the cytosol. Argininosuccinate synthase (EC 6.3.4.5), encoded by JPAIHIEJ_00420.
- N(omega)-(L-Arginino)succinate <=> L-Arginine + Fumarate in the cytosol. Argininosuccinate lyase (EC 4.3.2.1), encoded by JPAIHIEJ_00419.
- N2-Acetyl-L-ornithine + 2-Oxoglutarate <=> N-Acetyl-L-glutamate 5-semialdehyde + L-Glutamate in the cytosol. Acetylornithine transaminase (EC 2.6.1.11), encoded by JPAIHIEJ_01877.
- N-Acetyl-L-glutamate 5-semialdehyde + NADP+ + Phosphate <=> N-Acetyl-L-glutamyl 5-phosphate + H+ + NADPH in the cytosol. N-acetyl-g-glutamyl-phosphate reductase (EC 1.2.1.38), encoded by JPAIHIEJ_01875.
- Acetyl-CoA + L-Glutamate => N-Acetyl-L-glutamate + CoA + H+ in the cytosol. N-acetylglutamate synthase (EC 2.3.1.1), no gene assigned.
- N-Acetyl-L-glutamate + ATP => N-Acetyl-L-glutamyl 5-phosphate + ADP in the cytosol. Acetylglutamate kinase (EC 2.7.2.8), encoded by JPAIHIEJ_01878.
- ATP + L-Glutamate => ADP + L-Glutamate 5-phosphate in the cytosol. Glutamate 5-kinase (EC 2.7.2.11), encoded by JPAIHIEJ_00773.
- L-Glutamate 5-phosphate + H+ + NADPH => L-Glutamate 5-semialdehyde + NADP+ + Phosphate in the cytosol. Glutamate-5-semialdehyde dehydrogenase (EC 1.2.1.41), encoded by JPAIHIEJ_00772.
- L-Glutamate 5-semialdehyde => 1-Pyrroline-5-carboxylate + H2O + H+ in the cytosol. L-glutamate 5-semialdehyde dehydratase (spontaneous), spontaneous (no gene).
- 1-Pyrroline-5-carboxylate + 2 H+ + NADPH => NADP+ + L-Proline in the cytosol. Pyrroline-5-carboxylate reductase (EC 1.5.1.2), encoded by JPAIHIEJ_02252.
- S-Adenosyl-L-methionine + H+ => S-Adenosylmethioninamine + CO2 in the cytosol. Adenosylmethionine decarboxylase (EC 4.1.1.50), no gene assigned.
- S-Adenosylmethioninamine + Putrescine => 5-Methylthioadenosine + H+ + Spermidine in the cytosol. Spermidine synthase (EC 2.5.1.16), no gene assigned.
- 5-Methylthioadenosine + H2O => 5-Methylthio-D-ribose + Adenine in the cytosol. Methylthioadenosine nucleosidase (EC 3.2.2.16, 3.2.2.9), encoded by JPAIHIEJ_02256.
- 5-Methylthio-D-ribose + ATP => 5-Methylthio-5-deoxy-D-ribose 1-phosphate + ADP + H+ in the cytosol. 5-methylthioribose kinase (EC 2.7.1.100), no gene assigned.
- 5-Methylthio-5-deoxy-D-ribose 1-phosphate <=> 5-Methylthio-5-deoxy-D-ribulose 1-phosphate in the cytosol. 5-methylthioribose-1-phosphate isomerase (EC 5.3.1.23), no gene assigned.
- 5-Methylthio-5-deoxy-D-ribulose 1-phosphate => 2,3-diketo-5-methylthio-1-phosphopentane + H2O in the cytosol. 5-Methylthio-5-deoxy-D-ribulose 1-phosphate dehydratase (EC 4.2.1.109), no gene assigned.
- 2 ATP + L-Glutamine + H2O + Bicarbonate => 2 ADP + Carbamoyl phosphate + L-Glutamate + 2 H+ + Phosphate in the cytosol. Carbamoyl-phosphate synthase (glutamine-hydrolysing) (EC 6.3.5.5), encoded by JPAIHIEJ_00764 and JPAIHIEJ_01278.
- Trans 4 Hydroxy L proline + NAD+ <=> L 1 Pyrroline 3 hydroxy 5 carboxylate + 2 H+ + NADH in the cytosol. Trans-4-Hydroxy-L-proline:NAD+ 5-oxidoreductase Arginine and proline metabolism EC:1.5.1.2 (EC 1.5.1.12), no gene assigned.
- L 1 Pyrroline 3 hydroxy 5 carboxylate + 2 H2O + NAD+ => L erythro 4 Hydroxyglutamate + H+ + NADH in the cytosol. L-1-pyrroline-3-hydroxy-5-carboxylate dehydrogenase (EC 1.2.1.88, 1.5.1.12), no gene assigned.
- 2-Oxoglutarate + L erythro 4 Hydroxyglutamate => 4 Hydroxy 2 oxoglutarate + L-Glutamate in the cytosol. L erythro 4 Hydroxyglutamate2 oxoglutarate aminotransferase (EC 2.6.1.23), encoded by JPAIHIEJ_01128.